Metabolic pathways - Desulfoscipio gibsoniae (part 1 of 6)
KEGG pathway dgi01100
Organism: Desulfoscipio gibsoniae (Prokaryotes > Bacteria > Clostridia > Desulfoscipio)
Genes are placed on KEGG's reference pathway by orthology. The organism may not use every step.
Class: Pathway map

[Fatty acid biosynthesis, elongation (module M00083, complete in this genome)]
(1) Acetyl-[acyl-carrier protein] + Malonyl-[acyl-carrier protein] <=> Acetoacetyl-[acp]. Acetyl-[acyl-carrier protein] + Malonyl-[acyl-carrier protein] <=> Acetoacetyl-[acp] + CO2 + Acyl-carrier protein (R04355, EC 2.3.1.179). Catalysed by 3-oxoacyl-[acyl-carrier-protein] synthase II: Desgi_2796.
(2) Acetoacetyl-[acp] <=> (3R)-3-Hydroxybutanoyl-[acyl-carrier protein]. (3R)-3-Hydroxybutanoyl-[acyl-carrier protein] + NADP+ <=> Acetoacetyl-[acp] + NADPH + H+ (R04533, EC 1.1.1.100). Catalysed by 3-oxoacyl-[acyl-carrier protein] reductase: Desgi_0879, Desgi_1150, Desgi_1964, Desgi_2798.
(3) (3R)-3-Hydroxybutanoyl-[acyl-carrier protein] <=> But-2-enoyl-[acyl-carrier protein]. (3R)-3-Hydroxybutanoyl-[acyl-carrier protein] <=> But-2-enoyl-[acyl-carrier protein] + H2O (R04428, EC 4.2.1.59). Catalysed by 3-hydroxyacyl-[acyl-carrier-protein] dehydratase: Desgi_4352.
(4) But-2-enoyl-[acyl-carrier protein] <=> Butyryl-[acp]. Butyryl-[acp] + NAD+ <=> But-2-enoyl-[acyl-carrier protein] + NADH + H+ (R04429, EC 1.3.1.9). Catalysed by enoyl-[acyl-carrier protein] reductase II: Desgi_2800.
(5) Butyryl-[acp] + Malonyl-[acyl-carrier protein] <=> 3-Oxohexanoyl-[acp]. Butyryl-[acp] + Malonyl-[acyl-carrier protein] <=> 3-Oxohexanoyl-[acp] + CO2 + Acyl-carrier protein (R04952, EC 2.3.1.179). Catalysed by 3-oxoacyl-[acyl-carrier-protein] synthase II: Desgi_2796.
(6) 3-Oxohexanoyl-[acp] <=> (3R)-3-Hydroxyhexanoyl-[acyl-carrier protein]. (3R)-3-Hydroxyhexanoyl-[acyl-carrier protein] + NADP+ <=> 3-Oxohexanoyl-[acp] + NADPH + H+ (R04953, EC 1.1.1.100). Catalysed by 3-oxoacyl-[acyl-carrier protein] reductase: Desgi_0879, Desgi_1150, Desgi_1964, Desgi_2798.
(7) (3R)-3-Hydroxyhexanoyl-[acyl-carrier protein] <=> trans-Hex-2-enoyl-[acp]. (3R)-3-Hydroxyhexanoyl-[acyl-carrier protein] <=> trans-Hex-2-enoyl-[acp] + H2O (R04954, EC 4.2.1.59). Catalysed by 3-hydroxyacyl-[acyl-carrier-protein] dehydratase: Desgi_4352.
(8) trans-Hex-2-enoyl-[acp] <=> Hexanoyl-[acp]. Hexanoyl-[acp] + NAD+ <=> trans-Hex-2-enoyl-[acp] + NADH + H+ (R04955, EC 1.3.1.9). Catalysed by enoyl-[acyl-carrier protein] reductase II: Desgi_2800.
(9) Hexanoyl-[acp] + Malonyl-[acyl-carrier protein] <=> 3-Oxooctanoyl-[acp]. Hexanoyl-[acp] + Malonyl-[acyl-carrier protein] <=> 3-Oxooctanoyl-[acp] + CO2 + Acyl-carrier protein (R04957, EC 2.3.1.179). Catalysed by 3-oxoacyl-[acyl-carrier-protein] synthase II: Desgi_2796.
(10) 3-Oxooctanoyl-[acp] <=> (3R)-3-Hydroxyoctanoyl-[acyl-carrier protein]. (3R)-3-Hydroxyoctanoyl-[acyl-carrier protein] + NADP+ <=> 3-Oxooctanoyl-[acp] + NADPH + H+ (R04536, EC 1.1.1.100). Catalysed by 3-oxoacyl-[acyl-carrier protein] reductase: Desgi_0879, Desgi_1150, Desgi_1964, Desgi_2798.
(11) (3R)-3-Hydroxyoctanoyl-[acyl-carrier protein] <=> trans-Oct-2-enoyl-[acp]. (3R)-3-Hydroxyoctanoyl-[acyl-carrier protein] <=> trans-Oct-2-enoyl-[acp] + H2O (R04537, EC 4.2.1.59). Catalysed by 3-hydroxyacyl-[acyl-carrier-protein] dehydratase: Desgi_4352.
(12) trans-Oct-2-enoyl-[acp] <=> Octanoyl-[acp]. Octanoyl-[acp] + NAD+ <=> trans-Oct-2-enoyl-[acp] + NADH + H+ (R04958, EC 1.3.1.9). Catalysed by enoyl-[acyl-carrier protein] reductase II: Desgi_2800.
(13) Octanoyl-[acp] + Malonyl-[acyl-carrier protein] <=> 3-Oxodecanoyl-[acp]. Octanoyl-[acp] + Malonyl-[acyl-carrier protein] <=> 3-Oxodecanoyl-[acp] + CO2 + Acyl-carrier protein (R04960, EC 2.3.1.179). Catalysed by 3-oxoacyl-[acyl-carrier-protein] synthase II: Desgi_2796.
(14) 3-Oxodecanoyl-[acp] <=> (3R)-3-Hydroxydecanoyl-[acyl-carrier protein]. (3R)-3-Hydroxydecanoyl-[acyl-carrier protein] + NADP+ <=> 3-Oxodecanoyl-[acp] + NADPH (R04534, EC 1.1.1.100). Catalysed by 3-oxoacyl-[acyl-carrier protein] reductase: Desgi_0879, Desgi_1150, Desgi_1964, Desgi_2798.
(15) (3R)-3-Hydroxydecanoyl-[acyl-carrier protein] <=> trans-Dec-2-enoyl-[acp]. (3R)-3-Hydroxydecanoyl-[acyl-carrier protein] <=> trans-Dec-2-enoyl-[acp] + H2O (R04535, EC 4.2.1.59). Catalysed by 3-hydroxyacyl-[acyl-carrier-protein] dehydratase: Desgi_4352.
(16) trans-Dec-2-enoyl-[acp] <=> Decanoyl-[acp]. Decanoyl-[acp] + NAD+ <=> trans-Dec-2-enoyl-[acp] + NADH + H+ (R04961, EC 1.3.1.9). Catalysed by enoyl-[acyl-carrier protein] reductase II: Desgi_2800.
(17) Decanoyl-[acp] + Malonyl-[acyl-carrier protein] <=> 3-Oxododecanoyl-[acp]. Decanoyl-[acp] + Malonyl-[acyl-carrier protein] <=> 3-Oxododecanoyl-[acp] + CO2 + Acyl-carrier protein (R04963, EC 2.3.1.179). Catalysed by 3-oxoacyl-[acyl-carrier-protein] synthase II: Desgi_2796.
(18) 3-Oxododecanoyl-[acp] <=> (3R)-3-Hydroxydodecanoyl-[acyl-carrier protein]. (3R)-3-Hydroxydodecanoyl-[acyl-carrier protein] + NADP+ <=> 3-Oxododecanoyl-[acp] + NADPH + H+ (R04964, EC 1.1.1.100). Catalysed by 3-oxoacyl-[acyl-carrier protein] reductase: Desgi_0879, Desgi_1150, Desgi_1964, Desgi_2798.
(19) (3R)-3-Hydroxydodecanoyl-[acyl-carrier protein] <=> trans-Dodec-2-enoyl-[acp]. (3R)-3-Hydroxydodecanoyl-[acyl-carrier protein] <=> trans-Dodec-2-enoyl-[acp] + H2O (R04965, EC 4.2.1.59). Catalysed by 3-hydroxyacyl-[acyl-carrier-protein] dehydratase: Desgi_4352.
(20) trans-Dodec-2-enoyl-[acp] <=> Dodecanoyl-[acyl-carrier protein]. Dodecanoyl-[acyl-carrier protein] + NAD+ <=> trans-Dodec-2-enoyl-[acp] + NADH + H+ (R04724, EC 1.3.1.9). Catalysed by enoyl-[acyl-carrier protein] reductase II: Desgi_2800.
(21) Dodecanoyl-[acyl-carrier protein] + Malonyl-[acyl-carrier protein] <=> 3-Oxotetradecanoyl-[acp]. Dodecanoyl-[acyl-carrier protein] + Malonyl-[acyl-carrier protein] <=> 3-Oxotetradecanoyl-[acp] + CO2 + Acyl-carrier protein (R04726, EC 2.3.1.179). Catalysed by 3-oxoacyl-[acyl-carrier-protein] synthase II: Desgi_2796.
(22) 3-Oxotetradecanoyl-[acp] <=> (3R)-3-Hydroxytetradecanoyl-[acyl-carrier protein]. (3R)-3-Hydroxytetradecanoyl-[acyl-carrier protein] + NADP+ <=> 3-Oxotetradecanoyl-[acp] + NADPH + H+ (R04566, EC 1.1.1.100). Catalysed by 3-oxoacyl-[acyl-carrier protein] reductase: Desgi_0879, Desgi_1150, Desgi_1964, Desgi_2798.
(23) (3R)-3-Hydroxytetradecanoyl-[acyl-carrier protein] <=> trans-Tetradec-2-enoyl-[acp]. (3R)-3-Hydroxytetradecanoyl-[acyl-carrier protein] <=> trans-Tetradec-2-enoyl-[acp] + H2O (R04568, EC 4.2.1.59). Catalysed by 3-hydroxyacyl-[acyl-carrier-protein] dehydratase: Desgi_4352.
(24) trans-Tetradec-2-enoyl-[acp] <=> Tetradecanoyl-[acp]. Tetradecanoyl-[acp] + NAD+ <=> trans-Tetradec-2-enoyl-[acp] + NADH + H+ (R04966, EC 1.3.1.9). Catalysed by enoyl-[acyl-carrier protein] reductase II: Desgi_2800.
(25) Tetradecanoyl-[acp] + Malonyl-[acyl-carrier protein] <=> 3-Oxohexadecanoyl-[acp]. Tetradecanoyl-[acp] + Malonyl-[acyl-carrier protein] <=> 3-Oxohexadecanoyl-[acp] + CO2 + Acyl-carrier protein (R04968, EC 2.3.1.179). Catalysed by 3-oxoacyl-[acyl-carrier-protein] synthase II: Desgi_2796.
(26) 3-Oxohexadecanoyl-[acp] <=> (3R)-3-Hydroxypalmitoyl-[acyl-carrier protein]. (3R)-3-Hydroxypalmitoyl-[acyl-carrier protein] + NADP+ <=> 3-Oxohexadecanoyl-[acp] + NADPH + H+ (R04543, EC 1.1.1.100). Catalysed by 3-oxoacyl-[acyl-carrier protein] reductase: Desgi_0879, Desgi_1150, Desgi_1964, Desgi_2798.
(27) (3R)-3-Hydroxypalmitoyl-[acyl-carrier protein] <=> trans-Hexadec-2-enoyl-[acp]. (3R)-3-Hydroxypalmitoyl-[acyl-carrier protein] <=> trans-Hexadec-2-enoyl-[acp] + H2O (R04544, EC 4.2.1.59). Catalysed by 3-hydroxyacyl-[acyl-carrier-protein] dehydratase: Desgi_4352.
(28) trans-Hexadec-2-enoyl-[acp] <=> Hexadecanoyl-[acp]. Hexadecanoyl-[acp] + NAD+ <=> trans-Hexadec-2-enoyl-[acp] + NADH + H+ (R04969, EC 1.3.1.9). Catalysed by enoyl-[acyl-carrier protein] reductase II: Desgi_2800.

[beta-Oxidation (module M00087, complete in this genome)]
(1) Palmitoyl-CoA <=> trans-Hexadec-2-enoyl-CoA. Palmitoyl-CoA + FAD <=> trans-Hexadec-2-enoyl-CoA + FADH2 (R01279, EC 1.3.8.7). Catalysed by acyl-CoA dehydrogenase: Desgi_4674.
(2) trans-Hexadec-2-enoyl-CoA <=> (S)-3-Hydroxyhexadecanoyl-CoA. (S)-3-Hydroxyhexadecanoyl-CoA <=> trans-Hexadec-2-enoyl-CoA + H2O (R04738, EC 4.2.1.17). Catalysed by 3-hydroxyacyl-CoA dehydrogenase / enoyl-CoA hydratase / 3-hydroxybutyryl-CoA epimerase: Desgi_4020; enoyl-CoA hydratase: Desgi_4019.
(3) (S)-3-Hydroxyhexadecanoyl-CoA <=> 3-Oxopalmitoyl-CoA. (S)-3-Hydroxyhexadecanoyl-CoA + NAD+ <=> 3-Oxopalmitoyl-CoA + NADH + H+ (R04737, EC 1.1.1.35). Catalysed by 3-hydroxyacyl-CoA dehydrogenase / enoyl-CoA hydratase / 3-hydroxybutyryl-CoA epimerase: Desgi_4020; 3-hydroxyacyl-CoA dehydrogenase: Desgi_0407.
(4) 3-Oxopalmitoyl-CoA <=> Tetradecanoyl-CoA + Acetyl-CoA. Tetradecanoyl-CoA + Acetyl-CoA <=> CoA + 3-Oxopalmitoyl-CoA (R03991, EC 2.3.1.16). Catalysed by acetyl-CoA acyltransferase: Desgi_0406.
(5) Tetradecanoyl-CoA <=> trans-Tetradec-2-enoyl-CoA. Tetradecanoyl-CoA + FAD <=> trans-Tetradec-2-enoyl-CoA + FADH2 (R03990, EC 1.3.8.7). Catalysed by acyl-CoA dehydrogenase: Desgi_4674.
(6) trans-Tetradec-2-enoyl-CoA <=> (S)-3-Hydroxytetradecanoyl-CoA. (S)-3-Hydroxytetradecanoyl-CoA <=> trans-Tetradec-2-enoyl-CoA + H2O (R04740, EC 4.2.1.17). Catalysed by 3-hydroxyacyl-CoA dehydrogenase / enoyl-CoA hydratase / 3-hydroxybutyryl-CoA epimerase: Desgi_4020; enoyl-CoA hydratase: Desgi_4019.
(7) (S)-3-Hydroxytetradecanoyl-CoA <=> 3-Oxotetradecanoyl-CoA. (S)-3-Hydroxytetradecanoyl-CoA + NAD+ <=> 3-Oxotetradecanoyl-CoA + NADH (R04739, EC 1.1.1.35). Catalysed by 3-hydroxyacyl-CoA dehydrogenase / enoyl-CoA hydratase / 3-hydroxybutyryl-CoA epimerase: Desgi_4020; 3-hydroxyacyl-CoA dehydrogenase: Desgi_0407.
(8) 3-Oxotetradecanoyl-CoA <=> Lauroyl-CoA + Acetyl-CoA. Lauroyl-CoA + Acetyl-CoA <=> CoA + 3-Oxotetradecanoyl-CoA (R03858, EC 2.3.1.16). Catalysed by acetyl-CoA acyltransferase: Desgi_0406.
(9) Lauroyl-CoA <=> 2-trans-Dodecenoyl-CoA. Lauroyl-CoA + FAD <=> 2-trans-Dodecenoyl-CoA + FADH2 (R03857, EC 1.3.8.7). Catalysed by acyl-CoA dehydrogenase: Desgi_4674.
(10) 2-trans-Dodecenoyl-CoA <=> (S)-3-Hydroxydodecanoyl-CoA. (S)-3-Hydroxydodecanoyl-CoA <=> 2-trans-Dodecenoyl-CoA + H2O (R04170, EC 4.2.1.17). Catalysed by 3-hydroxyacyl-CoA dehydrogenase / enoyl-CoA hydratase / 3-hydroxybutyryl-CoA epimerase: Desgi_4020; enoyl-CoA hydratase: Desgi_4019.
(11) (S)-3-Hydroxydodecanoyl-CoA <=> 3-Oxododecanoyl-CoA. (S)-3-Hydroxydodecanoyl-CoA + NAD+ <=> 3-Oxododecanoyl-CoA + NADH + H+ (R04741, EC 1.1.1.35). Catalysed by 3-hydroxyacyl-CoA dehydrogenase / enoyl-CoA hydratase / 3-hydroxybutyryl-CoA epimerase: Desgi_4020; 3-hydroxyacyl-CoA dehydrogenase: Desgi_0407.
(12) 3-Oxododecanoyl-CoA <=> Decanoyl-CoA + Acetyl-CoA. Decanoyl-CoA + Acetyl-CoA <=> CoA + 3-Oxododecanoyl-CoA (R04742, EC 2.3.1.16). Catalysed by acetyl-CoA acyltransferase: Desgi_0406.
(13) Decanoyl-CoA <=> trans-Dec-2-enoyl-CoA. Decanoyl-CoA + FAD <=> trans-Dec-2-enoyl-CoA + FADH2 (R04754, EC 1.3.8.7). Catalysed by acyl-CoA dehydrogenase: Desgi_4674.
(14) trans-Dec-2-enoyl-CoA <=> (S)-Hydroxydecanoyl-CoA. (S)-Hydroxydecanoyl-CoA <=> trans-Dec-2-enoyl-CoA + H2O (R04744, EC 4.2.1.17). Catalysed by 3-hydroxyacyl-CoA dehydrogenase / enoyl-CoA hydratase / 3-hydroxybutyryl-CoA epimerase: Desgi_4020; enoyl-CoA hydratase: Desgi_4019.
(15) (S)-Hydroxydecanoyl-CoA <=> 3-Oxodecanoyl-CoA. (S)-Hydroxydecanoyl-CoA + NAD+ <=> 3-Oxodecanoyl-CoA + NADH + H+ (R04743, EC 1.1.1.35). Catalysed by 3-hydroxyacyl-CoA dehydrogenase: Desgi_0407.
(16) 3-Oxodecanoyl-CoA <=> Octanoyl-CoA + Acetyl-CoA. Octanoyl-CoA + Acetyl-CoA <=> CoA + 3-Oxodecanoyl-CoA (R03778, EC 2.3.1.16). Catalysed by acetyl-CoA acyltransferase: Desgi_0406.
(17) Octanoyl-CoA <=> trans-Oct-2-enoyl-CoA. Octanoyl-CoA + FAD <=> trans-Oct-2-enoyl-CoA + FADH2 (R03777, EC 1.3.8.7). Catalysed by acyl-CoA dehydrogenase: Desgi_4674.
(18) trans-Oct-2-enoyl-CoA <=> (S)-3-Hydroxyoctanoyl-CoA. (S)-3-Hydroxyoctanoyl-CoA <=> trans-Oct-2-enoyl-CoA + H2O (R04746, EC 4.2.1.17). Catalysed by 3-hydroxyacyl-CoA dehydrogenase / enoyl-CoA hydratase / 3-hydroxybutyryl-CoA epimerase: Desgi_4020; enoyl-CoA hydratase: Desgi_4019.
(19) (S)-3-Hydroxyoctanoyl-CoA <=> 3-Oxooctanoyl-CoA. (S)-3-Hydroxyoctanoyl-CoA + NAD+ <=> 3-Oxooctanoyl-CoA + NADH + H+ (R04745, EC 1.1.1.35). Catalysed by 3-hydroxyacyl-CoA dehydrogenase / enoyl-CoA hydratase / 3-hydroxybutyryl-CoA epimerase: Desgi_4020; 3-hydroxyacyl-CoA dehydrogenase: Desgi_0407.
(20) 3-Oxooctanoyl-CoA <=> Hexanoyl-CoA + Acetyl-CoA. Hexanoyl-CoA + Acetyl-CoA <=> CoA + 3-Oxooctanoyl-CoA (R04747, EC 2.3.1.16). Catalysed by acetyl-CoA acyltransferase: Desgi_0406.
(21) Hexanoyl-CoA <=> trans-Hex-2-enoyl-CoA. Hexanoyl-CoA + FAD <=> trans-Hex-2-enoyl-CoA + FADH2 (R04751, EC 1.3.8.1, 1.3.8.7). Catalysed by butyryl-CoA dehydrogenase: Desgi_1918; acyl-CoA dehydrogenase: Desgi_4674.
(22) trans-Hex-2-enoyl-CoA <=> (S)-Hydroxyhexanoyl-CoA. (S)-Hydroxyhexanoyl-CoA <=> trans-Hex-2-enoyl-CoA + H2O (R04749, EC 4.2.1.17). Catalysed by 3-hydroxyacyl-CoA dehydrogenase / enoyl-CoA hydratase / 3-hydroxybutyryl-CoA epimerase: Desgi_4020.
(23) (S)-Hydroxyhexanoyl-CoA <=> 3-Oxohexanoyl-CoA. (S)-Hydroxyhexanoyl-CoA + NAD+ <=> 3-Oxohexanoyl-CoA + NADH + H+ (R04748, EC 1.1.1.35). Catalysed by 3-hydroxyacyl-CoA dehydrogenase / enoyl-CoA hydratase / 3-hydroxybutyryl-CoA epimerase: Desgi_4020; 3-hydroxyacyl-CoA dehydrogenase: Desgi_0407.
(24) 3-Oxohexanoyl-CoA <=> Butanoyl-CoA + Acetyl-CoA. Acetyl-CoA + Butanoyl-CoA <=> CoA + 3-Oxohexanoyl-CoA (R01177, EC 2.3.1.16, 2.3.1.9). Catalysed by acetyl-CoA C-acetyltransferase: Desgi_0463, Desgi_0469, Desgi_0502, Desgi_1151, Desgi_1923, Desgi_1965, Desgi_3331, Desgi_4021, Desgi_4673; acetyl-CoA acyltransferase: Desgi_0406.
(25) Butanoyl-CoA <=> Crotonoyl-CoA. Butanoyl-CoA + FAD <=> FADH2 + Crotonoyl-CoA (R01175, EC 1.3.8.1, 1.3.8.7). Catalysed by butyryl-CoA dehydrogenase: Desgi_1918; acyl-CoA dehydrogenase: Desgi_4674.
(26) Crotonoyl-CoA <=> (S)-3-Hydroxybutanoyl-CoA. (S)-3-Hydroxybutanoyl-CoA <=> Crotonoyl-CoA + H2O (R03026, EC 4.2.1.150, 4.2.1.17). Catalysed by short-chain-enoyl-CoA hydratase: Desgi_0462, Desgi_0472, Desgi_0473, Desgi_0501, Desgi_1422, Desgi_1925, Desgi_2328, Desgi_2715; 3-hydroxyacyl-CoA dehydrogenase / enoyl-CoA hydratase / 3-hydroxybutyryl-CoA epimerase: Desgi_4020; enoyl-CoA hydratase: Desgi_4019.
(27) (S)-3-Hydroxybutanoyl-CoA <=> Acetoacetyl-CoA. (S)-3-Hydroxybutanoyl-CoA + NAD+ <=> Acetoacetyl-CoA + NADH + H+ (R01975, EC 1.1.1.35). Catalysed by 3-hydroxyacyl-CoA dehydrogenase / enoyl-CoA hydratase / 3-hydroxybutyryl-CoA epimerase: Desgi_4020; 3-hydroxyacyl-CoA dehydrogenase: Desgi_0407.
(28) Acetoacetyl-CoA <=> Acetyl-CoA. 2 Acetyl-CoA <=> CoA + Acetoacetyl-CoA (R00238, EC 2.3.1.16, 2.3.1.9). Catalysed by acetyl-CoA C-acetyltransferase: Desgi_0463, Desgi_0469, Desgi_0502, Desgi_1151, Desgi_1923, Desgi_1965, Desgi_3331, Desgi_4021, Desgi_4673; acetyl-CoA acyltransferase: Desgi_0406.

[Cobalamin biosynthesis, anaerobic, uroporphyrinogen III => sirohydrochlorin => cobyrinate a,c-diamide (module M00924, complete in this genome)]
(1) Uroporphyrinogen III <=> Precorrin 2. 2 S-Adenosyl-L-methionine + Uroporphyrinogen III <=> 2 S-Adenosyl-L-homocysteine + Precorrin 2 (R03194, EC 2.1.1.107). Catalysed by uroporphyrinogen III methyltransferase / synthase: Desgi_2074.
(2) Precorrin 2 <=> Sirohydrochlorin. Precorrin 2 + NAD+ <=> Sirohydrochlorin + NADH + H+ (R03947, EC 1.3.1.76). Catalysed by precorrin-2 dehydrogenase: Desgi_2077.
(3) Sirohydrochlorin <=> Cobalt-sirohydrochlorin. Sirohydrochlorin + Cobalt ion <=> Cobalt-sirohydrochlorin + 2 H+ (R05807, EC 4.99.1.3). Catalysed by sirohydrochlorin cobaltochelatase: Desgi_0689; sirohydrochlorin cobaltochelatase: Desgi_2021.
(4) Cobalt-sirohydrochlorin <=> Cobalt-factor III. Cobalt-sirohydrochlorin + S-Adenosyl-L-methionine <=> Cobalt-factor III + S-Adenosyl-L-homocysteine (R05808, EC 2.1.1.151). Catalysed by precorrin-2/cobalt-factor-2 C20-methyltransferase: Desgi_2026.
(5) Cobalt-factor III <=> Cobalt-precorrin 4. S-Adenosyl-L-methionine + Cobalt-factor III + Reduced acceptor <=> S-Adenosyl-L-homocysteine + Cobalt-precorrin 4 + Acceptor (R11580, EC 2.1.1.272). Catalysed by precorrin-3B C17-methyltransferase / cobalt-factor III methyltransferase: Desgi_2023.
(6) Cobalt-precorrin 4 <=> Cobalt-precorrin 5A. Cobalt-precorrin 4 + S-Adenosyl-L-methionine <=> Cobalt-precorrin 5A + S-Adenosyl-L-homocysteine (R05810, EC 2.1.1.271). Catalysed by precorrin-4/cobalt-precorrin-4 C11-methyltransferase: Desgi_2025.
(7) Cobalt-precorrin 5A <=> Cobalt-precorrin 5B. Cobalt-precorrin 5A + H2O <=> Cobalt-precorrin 5B + Acetaldehyde (R07772, EC 3.7.1.12). Catalysed by cobalt-precorrin 5A hydrolase: Desgi_2024.
(8) Cobalt-precorrin 5B <=> Cobalt-precorrin 6. Cobalt-precorrin 5B + S-Adenosyl-L-methionine <=> Cobalt-precorrin 6 + S-Adenosyl-L-homocysteine (R07773, EC 2.1.1.195). Catalysed by cobalt-precorrin-5B (C1)-methyltransferase: Desgi_2029.
(9) Cobalt-precorrin 6 <=> Cobalt-dihydro-precorrin 6. Cobalt-precorrin 6 + NADH + H+ <=> Cobalt-dihydro-precorrin 6 + NAD+ (R05812, EC 1.3.1.106). Catalysed by precorrin-6A/cobalt-precorrin-6A reductase: Desgi_2022, Desgi_2391.
(10) Cobalt-dihydro-precorrin 6 <=> Cobalt-precorrin 7. Cobalt-dihydro-precorrin 6 + S-Adenosyl-L-methionine <=> Cobalt-precorrin 7 + S-Adenosyl-L-homocysteine + CO2 (R07774, EC 2.1.1.196). Catalysed by cobalt-precorrin-6B (C15)-methyltransferase: Desgi_2027.
(11) Cobalt-precorrin 7 <=> Cobalt-precorrin 8. Cobalt-precorrin 7 + S-Adenosyl-L-methionine <=> Cobalt-precorrin 8 + S-Adenosyl-L-homocysteine (R07775, EC 2.1.1.289). Catalysed by cobalt-precorrin-7 (C5)-methyltransferase: Desgi_2028.
(12) Cobalt-precorrin 8 <=> Cobyrinate (R05814, EC 5.4.99.60). Catalysed by precorrin-8X/cobalt-precorrin-8 methylmutase: Desgi_2020.
(13) Cobyrinate <=> Cob(II)yrinate a,c diamide. Cobyrinate + 2 L-Glutamine + 2 ATP + 2 H2O <=> Cob(II)yrinate a,c diamide + 2 L-Glutamate + 2 ADP + 2 Orthophosphate (R05815, EC 6.3.5.11). Catalysed by cobyrinic acid a,c-diamide synthase: Desgi_1894, Desgi_4647.

[Citrate cycle (TCA cycle, Krebs cycle) (module M00009, complete in this genome)]
(1) Acetyl-CoA + Oxaloacetate <=> Citrate. Citrate + CoA <=> Acetyl-CoA + H2O + Oxaloacetate (R00351, EC 2.3.3.1, 2.3.3.5). Catalysed by citrate synthase: Desgi_2412.
(2) Citrate <=> Isocitrate. Citrate <=> cis-Aconitate + H2O (R01325, EC 4.2.1.3). Catalysed by aconitate hydratase: Desgi_1576. Then: Isocitrate <=> cis-Aconitate + H2O (R01900, EC 4.2.1.3). Catalysed by aconitate hydratase: Desgi_1576. Alternatively: Citrate <=> Isocitrate (R01324, EC 4.2.1.3). Catalysed by aconitate hydratase: Desgi_1576.
(3) Isocitrate <=> 2-Oxoglutarate. Isocitrate + NADP+ <=> Oxalosuccinate + NADPH + H+ (R01899, EC 1.1.1.42). Catalysed by isocitrate dehydrogenase: Desgi_4665. Then: Oxalosuccinate <=> 2-Oxoglutarate + CO2 (R00268, EC 1.1.1.42). Catalysed by isocitrate dehydrogenase: Desgi_4665. Alternatively: Isocitrate + NADP+ <=> 2-Oxoglutarate + CO2 + NADPH + H+ (R00267, EC 1.1.1.42). Catalysed by isocitrate dehydrogenase: Desgi_4665.
(4) 2-Oxoglutarate + Enzyme N6-(lipoyl)lysine => [Dihydrolipoyllysine-residue succinyltransferase] S-succinyldihydrolipoyllysine. Reaction R00621 then R03316 or R01700. No gene is listed for this step.
(5) [Dihydrolipoyllysine-residue succinyltransferase] S-succinyldihydrolipoyllysine => Succinyl-CoA + Enzyme N6-(dihydrolipoyl)lysine. Reaction R02570. No gene is listed for this step.
(6) Enzyme N6-(dihydrolipoyl)lysine <=> Enzyme N6-(lipoyl)lysine. Reaction R07618. No gene is listed for this step.
Alternative to steps 4-5: 2-Oxoglutarate <=> Succinyl-CoA. 2 Reduced ferredoxin + Succinyl-CoA + CO2 + 2 H+ <=> 2 Oxidized ferredoxin + 2-Oxoglutarate + CoA (R01197, EC 1.2.7.11, 1.2.7.3). Catalysed by 2-oxoglutarate/2-oxoacid ferredoxin oxidoreductase subunit alpha: Desgi_0085, Desgi_2587, Desgi_3043; 2-oxoglutarate/2-oxoacid ferredoxin oxidoreductase subunit beta: Desgi_0086, Desgi_2095, Desgi_2586, Desgi_3042; 2-oxoglutarate ferredoxin oxidoreductase subunit delta: Desgi_0088, Desgi_2588, Desgi_3044; 2-oxoglutarate ferredoxin oxidoreductase subunit gamma: Desgi_0087, Desgi_2585, Desgi_3041.
(7) Succinyl-CoA <=> Succinate. ATP + Succinate + CoA <=> ADP + Orthophosphate + Succinyl-CoA (R00405, EC 6.2.1.5). Catalysed by succinyl-CoA synthetase alpha subunit: Desgi_1955; succinyl-CoA synthetase beta subunit: Desgi_1954.
(8) Succinate <=> Fumarate. Quinone + Succinate <=> Hydroquinone + Fumarate (R02164, EC 1.3.5.1). Catalysed by succinate dehydrogenase flavoprotein subunit: Desgi_3997; succinate dehydrogenase flavoprotein subunit: Desgi_0080; succinate dehydrogenase iron-sulfur subunit: Desgi_0079; succinate dehydrogenase cytochrome b subunit: Desgi_0077; succinate dehydrogenase membrane anchor subunit: Desgi_0078; succinate dehydrogenase iron-sulfur subunit: Desgi_3998; succinate dehydrogenase subunit C: Desgi_3996.
(9) Fumarate <=> (S)-Malate. (S)-Malate <=> Fumarate + H2O (R01082, EC 4.2.1.2). Catalysed by fumarate hydratase subunit alpha: Desgi_0075, Desgi_1952; fumarate hydratase subunit beta: Desgi_1953.
(10) (S)-Malate <=> Oxaloacetate. (S)-Malate + NAD+ <=> Oxaloacetate + NADH + H+ (R00342, EC 1.1.1.37). Catalysed by malate dehydrogenase: Desgi_1960.

[Valine/isoleucine biosynthesis, pyruvate => valine / 2-oxobutanoate => isoleucine (module M00019, complete in this genome)]
(1) Pyruvate <=> (S)-2-Acetolactate. (S)-2-Acetolactate + CO2 <=> 2 Pyruvate (R00226, EC 2.2.1.6). Catalysed by acetolactate synthase I/II/III large subunit: Desgi_0590, Desgi_0593, Desgi_3422; acetolactate synthase I/III small subunit: Desgi_0591, Desgi_2360.
(2) (S)-2-Acetolactate <=> 3-Hydroxy-3-methyl-2-oxobutanoic acid (R05071, EC 1.1.1.86). Catalysed by ketol-acid reductoisomerase: Desgi_0592.
(3) 3-Hydroxy-3-methyl-2-oxobutanoic acid => (R)-2,3-Dihydroxy-3-methylbutanoate. (R)-2,3-Dihydroxy-3-methylbutanoate + NADP+ <=> 3-Hydroxy-3-methyl-2-oxobutanoic acid + NADPH + H+ (R04440, EC 1.1.1.86). Catalysed by ketol-acid reductoisomerase: Desgi_0592.
Alternative to steps 2-3: (S)-2-Acetolactate => (R)-2,3-Dihydroxy-3-methylbutanoate. (R)-2,3-Dihydroxy-3-methylbutanoate + NADP+ <=> (S)-2-Acetolactate + NADPH + H+ (R04439, EC 1.1.1.86). Catalysed by ketol-acid reductoisomerase: Desgi_0592.
(4) (R)-2,3-Dihydroxy-3-methylbutanoate <=> 3-Methyl-2-oxobutanoic acid. (R)-2,3-Dihydroxy-3-methylbutanoate <=> 3-Methyl-2-oxobutanoic acid + H2O (R04441, EC 4.2.1.9). Catalysed by dihydroxy-acid dehydratase: Desgi_0589, Desgi_1505.
(5) 3-Methyl-2-oxobutanoic acid <=> L-Valine. L-Valine + 2-Oxoglutarate <=> 3-Methyl-2-oxobutanoic acid + L-Glutamate (R01214, EC 2.6.1.42). Catalysed by branched-chain amino acid aminotransferase: Desgi_0588, Desgi_2296.
(6) New starting compound: 2-Oxobutanoate <=> (S)-2-Aceto-2-hydroxybutanoate. Pyruvate + 2-Oxobutanoate <=> (S)-2-Aceto-2-hydroxybutanoate + CO2 (R08648, EC 2.2.1.6). Catalysed by acetolactate synthase I/II/III large subunit: Desgi_0590, Desgi_0593, Desgi_3422; acetolactate synthase I/III small subunit: Desgi_0591, Desgi_2360.
(7) (S)-2-Aceto-2-hydroxybutanoate <=> (R)-3-Hydroxy-3-methyl-2-oxopentanoate (R05069, EC 1.1.1.86). Catalysed by ketol-acid reductoisomerase: Desgi_0592.
(8) (R)-3-Hydroxy-3-methyl-2-oxopentanoate => (R)-2,3-Dihydroxy-3-methylpentanoate. (R)-2,3-Dihydroxy-3-methylpentanoate + NADP+ <=> (R)-3-Hydroxy-3-methyl-2-oxopentanoate + NADPH + H+ (R05068, EC 1.1.1.86). Catalysed by ketol-acid reductoisomerase: Desgi_0592.
(9) (R)-2,3-Dihydroxy-3-methylpentanoate <=> (S)-3-Methyl-2-oxopentanoic acid. (R)-2,3-Dihydroxy-3-methylpentanoate <=> (S)-3-Methyl-2-oxopentanoic acid + H2O (R05070, EC 4.2.1.9). Catalysed by dihydroxy-acid dehydratase: Desgi_0589, Desgi_1505.
(10) (S)-3-Methyl-2-oxopentanoic acid <=> L-Isoleucine. L-Isoleucine + 2-Oxoglutarate <=> (S)-3-Methyl-2-oxopentanoic acid + L-Glutamate (R02199, EC 2.6.1.42). Catalysed by branched-chain amino acid aminotransferase: Desgi_0588, Desgi_2296.

[Glycolysis (Embden-Meyerhof pathway), glucose => pyruvate (module M00001, complete in this genome)]
(1) alpha-D-Glucose <=> alpha-D-Glucose 6-phosphate. ATP + alpha-D-Glucose <=> ADP + alpha-D-Glucose 6-phosphate (R01786, EC 2.7.1.1). Catalysed by hexokinase: Desgi_2644.
(2) alpha-D-Glucose 6-phosphate <=> D-Fructose 6-phosphate (R13199, EC 5.3.1.9). Catalysed by glucose-6-phosphate isomerase: Desgi_4308.
(3) D-Fructose 6-phosphate <=> D-Fructose 1,6-bisphosphate. ATP + D-Fructose 6-phosphate <=> ADP + D-Fructose 1,6-bisphosphate (R00756, EC 2.7.1.11). Catalysed by 6-phosphofructokinase 1: Desgi_2440; ATP-dependent phosphofructokinase / diphosphate-dependent phosphofructokinase: Desgi_1989.
(4) D-Fructose 1,6-bisphosphate <=> Glycerone phosphate + D-Glyceraldehyde 3-phosphate (R01068, EC 4.1.2.13). Catalysed by fructose-bisphosphate aldolase, class II: Desgi_4631.
(5) Glycerone phosphate <=> D-Glyceraldehyde 3-phosphate. D-Glyceraldehyde 3-phosphate <=> Glycerone phosphate (R01015, EC 5.3.1.1). Catalysed by triosephosphate isomerase (TIM): Desgi_4298.
(6) D-Glyceraldehyde 3-phosphate <=> 3-Phospho-D-glyceroyl phosphate. D-Glyceraldehyde 3-phosphate + Orthophosphate + NAD+ <=> 3-Phospho-D-glyceroyl phosphate + NADH + H+ (R01061, EC 1.2.1.12). Catalysed by glyceraldehyde 3-phosphate dehydrogenase (phosphorylating): Desgi_3338, Desgi_4300.
(7) 3-Phospho-D-glyceroyl phosphate <=> 3-Phospho-D-glycerate. ATP + 3-Phospho-D-glycerate <=> ADP + 3-Phospho-D-glyceroyl phosphate (R01512, EC 2.7.2.3). Catalysed by phosphoglycerate kinase: Desgi_4299.
(8) 3-Phospho-D-glycerate <=> 2-Phospho-D-glycerate. 2-Phospho-D-glycerate <=> 3-Phospho-D-glycerate (R01518, EC 5.4.2.12). Catalysed by 2,3-bisphosphoglycerate-independent phosphoglycerate mutase: Desgi_4297; 2,3-bisphosphoglycerate-independent phosphoglycerate mutase: Desgi_2525.
(9) 2-Phospho-D-glycerate <=> Phosphoenolpyruvate. 2-Phospho-D-glycerate <=> Phosphoenolpyruvate + H2O (R00658, EC 4.2.1.11). Catalysed by enolase 1/2/3: Desgi_4296.
(10) Phosphoenolpyruvate <=> Pyruvate. ATP + Pyruvate <=> ADP + Phosphoenolpyruvate (R00200, EC 2.7.1.40). Catalysed by pyruvate kinase: Desgi_2439.

[Lysine biosynthesis, DAP aminotransferase pathway, aspartate => lysine (module M00527, complete in this genome)]
(1) L-Aspartate <=> 4-Phospho-L-aspartate. ATP + L-Aspartate <=> ADP + 4-Phospho-L-aspartate (R00480, EC 2.7.2.4). Catalysed by aspartate kinase: Desgi_1867, Desgi_2526.
(2) 4-Phospho-L-aspartate <=> L-Aspartate 4-semialdehyde. L-Aspartate 4-semialdehyde + Orthophosphate + NADP+ <=> 4-Phospho-L-aspartate + NADPH + H+ (R02291, EC 1.2.1.11). Catalysed by aspartate-semialdehyde dehydrogenase: Desgi_1866.
(3) L-Aspartate 4-semialdehyde <=> (2S,4S)-4-Hydroxy-2,3,4,5-tetrahydrodipicolinate. L-Aspartate 4-semialdehyde + Pyruvate <=> (2S,4S)-4-Hydroxy-2,3,4,5-tetrahydrodipicolinate + H2O (R10147, EC 4.3.3.7). Catalysed by 4-hydroxy-tetrahydrodipicolinate synthase: Desgi_1868.
(4) (2S,4S)-4-Hydroxy-2,3,4,5-tetrahydrodipicolinate <=> 2,3,4,5-Tetrahydrodipicolinate. 2,3,4,5-Tetrahydrodipicolinate + NAD+ + H2O <=> (2S,4S)-4-Hydroxy-2,3,4,5-tetrahydrodipicolinate + NADH + H+ (R04198, EC 1.17.1.8). Catalysed by 4-hydroxy-tetrahydrodipicolinate reductase: Desgi_1863. Alternatively: 2,3,4,5-Tetrahydrodipicolinate + NADP+ + H2O <=> (2S,4S)-4-Hydroxy-2,3,4,5-tetrahydrodipicolinate + NADPH + H+ (R04199, EC 1.17.1.8). Catalysed by 4-hydroxy-tetrahydrodipicolinate reductase: Desgi_1863.
(5) 2,3,4,5-Tetrahydrodipicolinate <=> LL-2,6-Diaminoheptanedioate. LL-2,6-Diaminoheptanedioate + 2-Oxoglutarate <=> 2,3,4,5-Tetrahydrodipicolinate + L-Glutamate + H2O (R07613, EC 2.6.1.83). Catalysed by LL-diaminopimelate aminotransferase: Desgi_1889, Desgi_3001.
(6) LL-2,6-Diaminoheptanedioate <=> meso-2,6-Diaminoheptanedioate (R02735, EC 5.1.1.7). Catalysed by diaminopimelate epimerase: Desgi_3002.
(7) meso-2,6-Diaminoheptanedioate <=> L-Lysine. meso-2,6-Diaminoheptanedioate <=> L-Lysine + CO2 (R00451, EC 4.1.1.20). Catalysed by diaminopimelate decarboxylase: Desgi_2562.

[Gluconeogenesis, oxaloacetate => fructose-6P (module M00003, complete in this genome)]
(1) Oxaloacetate <=> Phosphoenolpyruvate. ATP + Oxaloacetate <=> ADP + Phosphoenolpyruvate + CO2 (R00341, EC 4.1.1.49). Catalysed by phosphoenolpyruvate carboxykinase (ATP): Desgi_2333.
(2) Phosphoenolpyruvate <=> 2-Phospho-D-glycerate. Reaction R00658 (Desgi_4296), as in step 9 of module M00001.
(3) 2-Phospho-D-glycerate <=> 3-Phospho-D-glycerate. Reaction R01518 (Desgi_4297, Desgi_2525), as in step 8 of module M00001.
(4) 3-Phospho-D-glycerate <=> 3-Phospho-D-glyceroyl phosphate. Reaction R01512 (Desgi_4299), as in step 7 of module M00001.
(5) 3-Phospho-D-glyceroyl phosphate <=> D-Glyceraldehyde 3-phosphate. Reaction R01061 (Desgi_3338, Desgi_4300), as in step 6 of module M00001.
(6) D-Glyceraldehyde 3-phosphate <=> Glycerone phosphate. Reaction R01015 (Desgi_4298), as in step 5 of module M00001.
(7) Glycerone phosphate + D-Glyceraldehyde 3-phosphate <=> D-Fructose 1,6-bisphosphate. Reaction R01068 (Desgi_4631), as in step 4 of module M00001.
(8) D-Fructose 1,6-bisphosphate <=> D-Fructose 6-phosphate. D-Fructose 1,6-bisphosphate + H2O <=> D-Fructose 6-phosphate + Orthophosphate (R00762, EC 3.1.3.11). Catalysed by fructose-1,6-bisphosphatase II: Desgi_0585.

[Reductive acetyl-CoA pathway (Wood-Ljungdahl pathway) (module M00377, complete in this genome)]
(1) CO2 <=> CO. CO + H2O + 2 Oxidized ferredoxin <=> CO2 + 2 Reduced ferredoxin + 2 H+ (R07157, EC 1.2.7.4). Catalysed by anaerobic carbon-monoxide dehydrogenase iron sulfur subunit: Desgi_2377, Desgi_3079, Desgi_3959; anaerobic carbon-monoxide dehydrogenase catalytic subunit: Desgi_0522, Desgi_1185, Desgi_2052, Desgi_2753, Desgi_3080.
(2) From the substrate of step 1: CO2 <=> Formate. Formate + NADP+ <=> CO2 + NADPH + H+ (R00134, EC 1.17.1.10). Catalysed by formate dehydrogenase (NADP+) alpha subunit: Desgi_2136, Desgi_3847.
(3) Formate + Tetrahydrofolate <=> 10-Formyltetrahydrofolate. Tetrahydrofolate + Formate + ATP <=> ADP + Orthophosphate + 10-Formyltetrahydrofolate (R00943, EC 6.3.4.3). Catalysed by formate--tetrahydrofolate ligase: Desgi_0162.
(4) 10-Formyltetrahydrofolate <=> 5,10-Methenyltetrahydrofolate. 5,10-Methenyltetrahydrofolate + H2O <=> 10-Formyltetrahydrofolate + H+ (R01655, EC 3.5.4.9). Catalysed by methylenetetrahydrofolate dehydrogenase (NADP+) / methenyltetrahydrofolate cyclohydrolase: Desgi_2606; methenyltetrahydrofolate cyclohydrolase: Desgi_2605.
(5) 5,10-Methenyltetrahydrofolate <=> 5,10-Methylenetetrahydrofolate. 5,10-Methylenetetrahydrofolate + NADP+ <=> 5,10-Methenyltetrahydrofolate + NADPH (R01220, EC 1.5.1.5). Catalysed by methylenetetrahydrofolate dehydrogenase (NADP+) / methenyltetrahydrofolate cyclohydrolase: Desgi_2606.
(6) 5,10-Methylenetetrahydrofolate <=> 5-Methyltetrahydrofolate. 5-Methyltetrahydrofolate + NAD+ <=> 5,10-Methylenetetrahydrofolate + NADH + H+ (R07168, EC 1.5.1.54). Catalysed by methylenetetrahydrofolate reductase (NADH): Desgi_2033, Desgi_2037.
(7) CO + 5-Methyltetrahydrofolate => Tetrahydrofolate + Acetyl-CoA. 5-Methyltetrahydrofolate + Co(I) corrinoid protein + H+ <=> Methyl-Co(III) corrinoid protein + Tetrahydrofolate (R02289, EC 2.1.1.258). Catalysed by 5-methyltetrahydrofolate corrinoid/iron sulfur protein methyltransferase: Desgi_0674, Desgi_2047, Desgi_3921. Then: Acetyl-CoA + Co(I) corrinoid protein + H+ <=> CO + Methyl-Co(III) corrinoid protein + CoA (R08433, EC 2.3.1.169). Catalysed by acetyl-CoA synthase: Desgi_0523, Desgi_1186, Desgi_2051. Alternatively: Tetrahydrofolate + Acetyl-CoA <=> 5-Methyltetrahydrofolate + CoA + CO (R10243, EC 2.1.1.258, 2.3.1.169). Catalysed by acetyl-CoA decarbonylase/synthase, CODH/ACS complex subunit delta: Desgi_2048; acetyl-CoA decarbonylase/synthase, CODH/ACS complex subunit gamma: Desgi_2050; acetyl-CoA synthase: Desgi_0523, Desgi_1186, Desgi_2051; 5-methyltetrahydrofolate corrinoid/iron sulfur protein methyltransferase: Desgi_0674, Desgi_2047, Desgi_3921.
